Gut microbiome atlas model msp_0626: Vitamin B6 metabolism
Organism: Citrobacter portucalensis (metagenomic species pangenome msp_0626)
5 reactions.
The model file names no subsystems; reactions are grouped by the subsystem or pathway that their identifiers have in BiGG, VMH, KEGG or MetaCyc, so a group may be only a fragment of its pathway.

1. ATP:pyridoxal 5'-phosphotransferase, EC 2.7.1.35
   ATP + Pyridoxal -> ADP + Pyridoxal phosphate  (cytosol)

2. ATP:pyridoxal 5'-phosphotransferase, EC 2.7.1.35
   ATP + Pyridoxol -> ADP + Pyridoxine phosphate  (cytosol)

3. ATP:pyridoxal 5'-phosphotransferase, EC 2.7.1.35
   ATP + PM -> ADP + Pyridoxamine phosphate  (cytosol)

4. O-Phospho-4-hydroxy-L-threonine:2-oxoglutarate aminotransferase, EC 2.6.1.52
   2-Oxoglutarate + 4-(Phosphonooxy)-threonine <-> L-Glutamate + 2-Oxo-3-hydroxy-4-phosphobutanoate  (cytosol)

5. O-Phospho-4-hydroxy-L-threonine phospho-lyase (adding water), EC 4.2.3.1
   H2O + 4-(Phosphonooxy)-threonine -> Phosphate + H+ + 4-Hydroxy-L-threonine  (cytosol)